A KEGG organism pathway
Organism: Streptomyces parvulus (Prokaryotes > Bacteria > Actinomycetota > Streptomyces) (part 4 of 9)
Derived from the reference map by orthology, which does not show that the pathway is active here.

## Reaction sequence 56 (genes listed for only part of it)
Alternative to steps 5-6: 7,8-Dihydroneopterin 3'-triphosphate <=> 7,8-Dihydroneopterin. 7,8-Dihydroneopterin 3'-triphosphate + 3 H2O <=> 7,8-Dihydroneopterin + 3 Orthophosphate (R04620, EC 3.1.3.1). Catalysed by alkaline phosphatase D: Spa2297_04720, Spa2297_08445, Spa2297_09540, Spa2297_29550.
(7) 7,8-Dihydroneopterin <=> 6-(Hydroxymethyl)-7,8-dihydropterin. 7,8-Dihydroneopterin <=> Glycolaldehyde + 6-(Hydroxymethyl)-7,8-dihydropterin (R03504, EC 4.1.2.25). Catalysed by 7,8-dihydroneopterin aldolase/epimerase/oxygenase: Spa2297_18200.
(8) 6-(Hydroxymethyl)-7,8-dihydropterin <=> 6-Hydroxymethyl-7,8-dihydropterin diphosphate. ATP + 6-(Hydroxymethyl)-7,8-dihydropterin <=> AMP + 6-Hydroxymethyl-7,8-dihydropterin diphosphate (R03503, EC 2.7.6.3). Catalysed by 2-amino-4-hydroxy-6-hydroxymethyldihydropteridine diphosphokinase: Spa2297_18195.
(9) From the product of step 7: 6-(Hydroxymethyl)-7,8-dihydropterin <=> Dihydropteroate. 6-(Hydroxymethyl)-7,8-dihydropterin + 4-Aminobenzoate <=> Dihydropteroate + H2O (R03066, EC 2.5.1.15). Catalysed by dihydropteroate synthase: Spa2297_18210.
(10) From the product of step 8: 6-Hydroxymethyl-7,8-dihydropterin diphosphate <=> Dihydropteroate. 6-Hydroxymethyl-7,8-dihydropterin diphosphate + 4-Aminobenzoate <=> Diphosphate + Dihydropteroate (R03067, EC 2.5.1.15). Catalysed by dihydropteroate synthase: Spa2297_18210.
(11) Dihydropteroate <=> Dihydrofolate. ATP + Dihydropteroate + L-Glutamate <=> ADP + Orthophosphate + Dihydrofolate (R02237, EC 6.3.2.12, 6.3.2.17). Catalysed by dihydrofolate synthase / folylpolyglutamate synthase: Spa2297_11050.
(12) Dihydrofolate <=> Tetrahydrofolate. Reaction R00936 or R00939. No gene is listed for this step.

## Reaction sequence 57 (genes listed for only part of it)
(1) L-Aspartate <=> 4-Phospho-L-aspartate. Reaction R00480 (Spa2297_17745), as in step 1 of reaction sequence 8.
(2) 4-Phospho-L-aspartate <=> L-Aspartate 4-semialdehyde. Reaction R02291 (Spa2297_11185, Spa2297_17750), as in step 2 of reaction sequence 8.
(3) L-Aspartate 4-semialdehyde <=> L-Homoserine. Reaction R01773 (Spa2297_22595, Spa2297_31455), as in step 3 of reaction sequence 20. Alternatively: Reaction R01775 (Spa2297_22595, Spa2297_31455), as in step 3 of reaction sequence 20.
(4) L-Homoserine <=> O-Succinyl-L-homoserine. Reaction R01777. No gene is listed for this step.
(5) O-Succinyl-L-homoserine <=> L-Cystathionine. O-Succinyl-L-homoserine + L-Cysteine <=> L-Cystathionine + Succinate (R03260, EC 2.5.1.48). Catalysed by cystathionine gamma-synthase: Spa2297_20960.
(6) From the product of step 3: L-Homoserine <=> O-Phospho-L-homoserine. Reaction R01771 (Spa2297_22605), as in step 4 of reaction sequence 20.
(7) O-Phospho-L-homoserine <=> L-Cystathionine. Reaction R13363. No gene is listed for this step.
(8) L-Cystathionine <=> L-Homocysteine. L-Cystathionine + H2O <=> L-Homocysteine + Ammonia + Pyruvate (R01286, EC 4.4.1.13). Catalysed by cysteine-S-conjugate beta-lyase: Spa2297_30045, Spa2297_31305.
(9) L-Homocysteine <=> L-Methionine. 5-Methyltetrahydrofolate + L-Homocysteine <=> Tetrahydrofolate + L-Methionine (R00946, EC 2.1.1.13). Catalysed by 5-methyltetrahydrofolate--homocysteine methyltransferase: Spa2297_06435. Alternatively: 5-Methyltetrahydropteroyltri-L-glutamate + L-Homocysteine <=> Tetrahydropteroyltri-L-glutamate + L-Methionine (R04405, EC 2.1.1.14). Catalysed by 5-methyltetrahydropteroyltriglutamate--homocysteine methyltransferase: Spa2297_28715.

## Reaction sequence 58 (genes listed for only part of it)
(1) L-Lysine <=> 5-Aminopentanamide. L-Lysine + Oxygen <=> 5-Aminopentanamide + CO2 + H2O (R00449, EC 1.13.12.2). Catalysed by lysine 2-monooxygenase: Spa2297_05485.
(2) 5-Aminopentanamide <=> 5-Aminopentanoate. 5-Aminopentanamide + H2O <=> 5-Aminopentanoate + Ammonia (R02273, EC 3.5.1.30). Catalysed by 5-aminopentanamidase: Spa2297_05490.
(3) 5-Aminopentanoate <=> 5-Oxopentanoate. 5-Aminopentanoate + 2-Oxoglutarate <=> 5-Oxopentanoate + L-Glutamate (R02274, EC 2.6.1.48). Catalysed by 4-aminobutyrate aminotransferase / (S)-3-amino-2-methylpropionate transaminase / 5-aminovalerate transaminase: Spa2297_24050.
(4) 5-Oxopentanoate <=> Glutarate. 5-Oxopentanoate + NAD+ + H2O <=> Glutarate + NADH + H+ (R02401, EC 1.2.1.20). Catalysed by succinate-semialdehyde dehydrogenase / glutarate-semialdehyde dehydrogenase: Spa2297_03185, Spa2297_04350, gabD2.
(5) Glutarate + 2-Oxoglutarate <=> (S)-2-Hydroxyglutarate + Succinate. Reaction R12216. No gene is listed for this step.
(6) (S)-2-Hydroxyglutarate <=> 2-Oxoglutarate. (S)-2-Hydroxyglutarate + Quinone <=> 2-Oxoglutarate + Hydroquinone (R12217, EC 1.1.5.13). Catalysed by (S)-2-hydroxyglutarate dehydrogenase: Spa2297_15630.
(7) From the product of step 4: Glutarate <=> Glutaryl-CoA. Reaction R13035. No gene is listed for this step.
(8) Glutaryl-CoA <=> Crotonoyl-CoA. Glutaryl-CoA + Electron-transferring flavoprotein <=> Crotonoyl-CoA + Reduced electron-transferring flavoprotein + CO2 (R02488, EC 1.3.8.6). Catalysed by glutaryl-CoA dehydrogenase: Spa2297_06885, Spa2297_31890.
(9) Crotonoyl-CoA <=> (S)-3-Hydroxybutanoyl-CoA. Reaction R03026 (Spa2297_23070, Spa2297_28030), as in step 26 of reaction sequence 1.
(10) (S)-3-Hydroxybutanoyl-CoA <=> Acetoacetyl-CoA. Reaction R01975 (Spa2297_28030), as in step 27 of reaction sequence 1.
(11) Acetoacetyl-CoA <=> Acetyl-CoA. Reaction R00238 (Spa2297_13370, Spa2297_18895, Spa2297_22820, Spa2297_28025, Spa2297_04865, Spa2297_25335), as in step 28 of reaction sequence 1.

## Reaction sequence 59 (genes listed for only part of it)
(1) L-Leucine <=> 4-Methyl-2-oxopentanoate. L-Leucine + 2-Oxoglutarate <=> 4-Methyl-2-oxopentanoate + L-Glutamate (R01090, EC 2.6.1.42). Catalysed by branched-chain amino acid aminotransferase: Spa2297_05885, Spa2297_23375.
(2) 4-Methyl-2-oxopentanoate + Enzyme N6-(lipoyl)lysine => [Dihydrolipoyllysine-residue (2-methylpropanoyl)transferase] S-(3-methylbutanoyl)dihydrolipoyllysine. 4-Methyl-2-oxopentanoate + Thiamin diphosphate <=> 3-Methyl-1-hydroxybutyl-ThPP + CO2 (R07601, EC 1.2.4.4). Catalysed by 2-oxoisovalerate dehydrogenase E1 component subunit alpha: Spa2297_16810, Spa2297_16885; 2-oxoisovalerate dehydrogenase E1 component subunit beta: Spa2297_16815, Spa2297_16890. Then: 3-Methyl-1-hydroxybutyl-ThPP + Enzyme N6-(lipoyl)lysine <=> [Dihydrolipoyllysine-residue (2-methylpropanoyl)transferase] S-(3-methylbutanoyl)dihydrolipoyllysine + Thiamin diphosphate (R07602, EC 1.2.4.4). Catalysed by 2-oxoisovalerate dehydrogenase E1 component subunit alpha: Spa2297_16810, Spa2297_16885; 2-oxoisovalerate dehydrogenase E1 component subunit beta: Spa2297_16815, Spa2297_16890.
(3) [Dihydrolipoyllysine-residue (2-methylpropanoyl)transferase] S-(3-methylbutanoyl)dihydrolipoyllysine <=> 3-Methylbutanoyl-CoA + Enzyme N6-(dihydrolipoyl)lysine. 3-Methylbutanoyl-CoA + Enzyme N6-(dihydrolipoyl)lysine <=> CoA + [Dihydrolipoyllysine-residue (2-methylpropanoyl)transferase] S-(3-methylbutanoyl)dihydrolipoyllysine (R04097, EC 2.3.1.168). Catalysed by 2-oxoisovalerate dehydrogenase E2 component (dihydrolipoyl transacylase): Spa2297_16820, Spa2297_16895.
(4) Enzyme N6-(dihydrolipoyl)lysine <=> Enzyme N6-(lipoyl)lysine. Reaction R07618 (Spa2297_09010), as in step 6 of reaction sequence 2.
(5) From the product of step 3: 3-Methylbutanoyl-CoA <=> 3-Methylcrotonyl-CoA. 3-Methylbutanoyl-CoA + FAD <=> 3-Methylcrotonyl-CoA + FADH2 (R04095, EC 1.3.8.7). Catalysed by acyl-CoA dehydrogenase: Spa2297_06605, Spa2297_25150, Spa2297_31595, Spa2297_32405.
(6) 3-Methylcrotonyl-CoA <=> 3-Methylglutaconyl-CoA. ATP + 3-Methylcrotonyl-CoA + HCO3- <=> ADP + Orthophosphate + 3-Methylglutaconyl-CoA (R04138, EC 6.4.1.4). Catalysed by 3-methylcrotonyl-CoA carboxylase alpha subunit: Spa2297_11760; 3-methylcrotonyl-CoA carboxylase beta subunit: Spa2297_11755.
(7) 3-Methylglutaconyl-CoA <=> (S)-3-Hydroxy-3-methylglutaryl-CoA. Reaction R02085. No gene is listed for this step.
(8) (S)-3-Hydroxy-3-methylglutaryl-CoA <=> Acetoacetate. (S)-3-Hydroxy-3-methylglutaryl-CoA <=> Acetyl-CoA + Acetoacetate (R01360, EC 4.1.3.4). Catalysed by hydroxymethylglutaryl-CoA lyase: Spa2297_11765.

## Reaction sequence 60 (genes listed for only part of it)
(1) Phenylacetic acid <=> Phenylacetyl-CoA. ATP + Phenylacetic acid + CoA <=> AMP + Diphosphate + Phenylacetyl-CoA (R02539, EC 6.2.1.30). Catalysed by phenylacetate-CoA ligase: Spa2297_01390.
(2) Phenylacetyl-CoA <=> 2-(1,2-Epoxy-1,2-dihydrophenyl)acetyl-CoA. Phenylacetyl-CoA + Oxygen + NADPH + H+ <=> 2-(1,2-Epoxy-1,2-dihydrophenyl)acetyl-CoA + H2O + NADP+ (R09838, EC 1.14.13.149). Catalysed by ring-1,2-phenylacetyl-CoA epoxidase subunit PaaA: Spa2297_01380; ring-1,2-phenylacetyl-CoA epoxidase subunit PaaB: Spa2297_01375; ring-1,2-phenylacetyl-CoA epoxidase subunit PaaC: Spa2297_01370; ring-1,2-phenylacetyl-CoA epoxidase subunit PaaD: Spa2297_01365; ring-1,2-phenylacetyl-CoA epoxidase subunit PaaE: Spa2297_01360.
(3) 2-(1,2-Epoxy-1,2-dihydrophenyl)acetyl-CoA <=> 2-Oxepin-2(3H)-ylideneacetyl-CoA (R09837, EC 5.3.3.18). Catalysed by 2-(1,2-epoxy-1,2-dihydrophenyl)acetyl-CoA isomerase: Spa2297_21690.
(4) 2-Oxepin-2(3H)-ylideneacetyl-CoA <=> 3-Oxo-5,6-dehydrosuberyl-CoA semialdehyde. Reaction R09836. No gene is listed for this step.
(5) 3-Oxo-5,6-dehydrosuberyl-CoA semialdehyde <=> 3-Oxo-5,6-dehydrosuberyl-CoA. Reaction R09820. No gene is listed for this step.
(6) 3-Oxo-5,6-dehydrosuberyl-CoA <=> 5-Carboxy-2-pentenoyl-CoA. 3-Oxo-5,6-dehydrosuberyl-CoA + CoA <=> 5-Carboxy-2-pentenoyl-CoA + Acetyl-CoA (R09839, EC 2.3.1.223). Catalysed by 2-(1,2-epoxy-1,2-dihydrophenyl)acetyl-CoA isomerase: Spa2297_21690.
(7) 5-Carboxy-2-pentenoyl-CoA <=> (3S)-3-Hydroxyadipyl-CoA. 5-Carboxy-2-pentenoyl-CoA + H2O <=> (3S)-3-Hydroxyadipyl-CoA (R06942, EC 4.2.1.17). Catalysed by enoyl-CoA hydratase: Spa2297_23070; 3-hydroxyacyl-CoA dehydrogenase / enoyl-CoA hydratase / 3-hydroxybutyryl-CoA epimerase: Spa2297_28030.
(8) (3S)-3-Hydroxyadipyl-CoA <=> 3-Oxoadipyl-CoA. (3S)-3-Hydroxyadipyl-CoA + NAD+ <=> 3-Oxoadipyl-CoA + NADH + H+ (R06941, EC 1.1.1.157, 1.1.1.35). Catalysed by 3-hydroxybutyryl-CoA dehydrogenase: Spa2297_06120, Spa2297_16795, Spa2297_22750, Spa2297_26940, Spa2297_32690; 3-hydroxyacyl-CoA dehydrogenase / enoyl-CoA hydratase / 3-hydroxybutyryl-CoA epimerase: Spa2297_28030.
(9) 3-Oxoadipyl-CoA <=> Succinyl-CoA. Succinyl-CoA + Acetyl-CoA <=> CoA + 3-Oxoadipyl-CoA (R00829, EC 2.3.1.16). Catalysed by acetyl-CoA acyltransferase: Spa2297_04865, Spa2297_25335.

## Reaction sequence 61 (genes listed for only part of it)
(1) Phosphoenolpyruvate + D-Erythrose 4-phosphate <=> 2-Dehydro-3-deoxy-D-arabino-heptonate 7-phosphate. Phosphoenolpyruvate + D-Erythrose 4-phosphate + H2O <=> 2-Dehydro-3-deoxy-D-arabino-heptonate 7-phosphate + Orthophosphate (R01826, EC 2.5.1.54). Catalysed by 3-deoxy-7-phosphoheptulonate synthase: Spa2297_08685, Spa2297_23990.
(2) 2-Dehydro-3-deoxy-D-arabino-heptonate 7-phosphate <=> 3-Dehydroquinate. 2-Dehydro-3-deoxy-D-arabino-heptonate 7-phosphate <=> 3-Dehydroquinate + Orthophosphate (R03083, EC 4.2.3.4). Catalysed by 3-dehydroquinate synthase: Spa2297_05640.
(3) 3-Dehydroquinate <=> 3-Dehydroshikimate. 3-Dehydroquinate <=> 3-Dehydroshikimate + H2O (R03084, EC 4.2.1.10). Catalysed by 3-dehydroquinate dehydratase II: Spa2297_07915.
(4) 3-Dehydroshikimate <=> Shikimate. Reaction R02413. No gene is listed for this step.
(5) Shikimate <=> Shikimate 3-phosphate. ATP + Shikimate <=> ADP + Shikimate 3-phosphate (R02412, EC 2.7.1.71). Catalysed by shikimate kinase: Spa2297_05645.
(6) Shikimate 3-phosphate <=> 5-O-(1-Carboxyvinyl)-3-phosphoshikimate. Phosphoenolpyruvate + Shikimate 3-phosphate <=> Orthophosphate + 5-O-(1-Carboxyvinyl)-3-phosphoshikimate (R03460, EC 2.5.1.19). Catalysed by 3-phosphoshikimate 1-carboxyvinyltransferase: Spa2297_22035.
(7) 5-O-(1-Carboxyvinyl)-3-phosphoshikimate <=> Chorismate. 5-O-(1-Carboxyvinyl)-3-phosphoshikimate <=> Chorismate + Orthophosphate (R01714, EC 4.2.3.5). Catalysed by chorismate synthase: Spa2297_05650.

## Reaction sequence 62 (genes listed for only part of it)
(1) GTP <=> 2,5-Diamino-6-(5-phospho-D-ribosylamino)pyrimidin-4(3H)-one. GTP + 4 H2O <=> Formate + 2,5-Diamino-6-(5-phospho-D-ribosylamino)pyrimidin-4(3H)-one + 2 Orthophosphate (R00425, EC 3.5.4.25). Catalysed by GTP cyclohydrolase II: Spa2297_27645; 3,4-dihydroxy 2-butanone 4-phosphate synthase / GTP cyclohydrolase II: Spa2297_05425.
(2) 2,5-Diamino-6-(5-phospho-D-ribosylamino)pyrimidin-4(3H)-one <=> 5-Amino-6-(5'-phosphoribosylamino)uracil. Reaction R03459. No gene is listed for this step.
(3) 5-Amino-6-(5'-phosphoribosylamino)uracil <=> 5-Amino-6-(5'-phospho-D-ribitylamino)uracil. Reaction R03458. No gene is listed for this step.
(4) 5-Amino-6-(5'-phospho-D-ribitylamino)uracil <=> 5-Amino-6-(1-D-ribitylamino)uracil. Reaction R07280. No gene is listed for this step.
(5) New starting compound: D-Ribulose 5-phosphate <=> L-3,4-Dihydroxybutan-2-one 4-phosphate. D-Ribulose 5-phosphate <=> L-3,4-Dihydroxybutan-2-one 4-phosphate + Formate (R07281, EC 4.1.99.12). Catalysed by 3,4-dihydroxy 2-butanone 4-phosphate synthase / GTP cyclohydrolase II: Spa2297_05425.
(6) 5-Amino-6-(1-D-ribitylamino)uracil + L-3,4-Dihydroxybutan-2-one 4-phosphate <=> 6,7-Dimethyl-8-(D-ribityl)lumazine. 5-Amino-6-(1-D-ribitylamino)uracil + L-3,4-Dihydroxybutan-2-one 4-phosphate <=> 6,7-Dimethyl-8-(D-ribityl)lumazine + 2 H2O + Orthophosphate (R04457, EC 2.5.1.78). Catalysed by 6,7-dimethyl-8-ribityllumazine synthase: Spa2297_05420.
(7) 6,7-Dimethyl-8-(D-ribityl)lumazine <=> Riboflavin. 2 6,7-Dimethyl-8-(D-ribityl)lumazine <=> Riboflavin + 5-Amino-6-(1-D-ribitylamino)uracil (R00066, EC 2.5.1.9). Catalysed by riboflavin synthase: Spa2297_05435.
(8) Riboflavin <=> FMN. ATP + Riboflavin <=> ADP + FMN (R00549, EC 2.7.1.26). Catalysed by riboflavin kinase / FMN adenylyltransferase: Spa2297_24180.
(9) FMN <=> FAD. ATP + FMN <=> Diphosphate + FAD (R00161, EC 2.7.7.2). Catalysed by riboflavin kinase / FMN adenylyltransferase: Spa2297_24180.

## Reaction sequence 63
(1) L-Glutamine <=> Carbamoyl phosphate. Reaction R00575 (Spa2297_05585, Spa2297_05590), as in step 2 of reaction sequence 26.
(2) Carbamoyl phosphate <=> N-Carbamoyl-L-aspartate. Carbamoyl phosphate + L-Aspartate <=> Orthophosphate + N-Carbamoyl-L-aspartate (R01397, EC 2.1.3.2). Catalysed by aspartate carbamoyltransferase catalytic subunit: Spa2297_05605.
(3) N-Carbamoyl-L-aspartate <=> (S)-Dihydroorotate. (S)-Dihydroorotate + H2O <=> N-Carbamoyl-L-aspartate (R01993, EC 3.5.2.3). Catalysed by dihydroorotase: Spa2297_05600.
(4) (S)-Dihydroorotate <=> Orotate. (S)-Dihydroorotate + Quinone <=> Orotate + Hydroquinone (R01868, EC 1.3.5.2). Catalysed by dihydroorotate dehydrogenase: Spa2297_05580.
(5) Orotate + 5-Phospho-alpha-D-ribose 1-diphosphate <=> Orotidine 5'-phosphate. Orotidine 5'-phosphate + Diphosphate <=> Orotate + 5-Phospho-alpha-D-ribose 1-diphosphate (R01870, EC 2.4.2.10). Catalysed by orotate phosphoribosyltransferase: Spa2297_17570.
(6) Orotidine 5'-phosphate <=> UMP. Orotidine 5'-phosphate <=> UMP + CO2 (R00965, EC 4.1.1.23). Catalysed by orotidine-5'-phosphate decarboxylase: Spa2297_05575.

## Reaction sequence 64
(1) 5-Amino-6-(1-D-ribitylamino)uracil <=> 5-Amino-5-(4-hydroxybenzyl)-6-(D-ribitylimino)-5,6-dihydrouracil. 5-Amino-6-(1-D-ribitylamino)uracil + L-Tyrosine + S-Adenosyl-L-methionine <=> 5-Amino-5-(4-hydroxybenzyl)-6-(D-ribitylimino)-5,6-dihydrouracil + Iminoglycine + L-Methionine + 5'-Deoxyadenosine (R12161, EC 2.5.1.147). Catalysed by FO synthase: fbiC (Spa2297_14305).
(2) 5-Amino-5-(4-hydroxybenzyl)-6-(D-ribitylimino)-5,6-dihydrouracil <=> 7,8-Didemethyl-8-hydroxy-5-deazariboflavin. 5-Amino-5-(4-hydroxybenzyl)-6-(D-ribitylimino)-5,6-dihydrouracil + S-Adenosyl-L-methionine <=> 7,8-Didemethyl-8-hydroxy-5-deazariboflavin + Ammonia + L-Methionine + 5'-Deoxyadenosine (R12162, EC 4.3.1.32). Catalysed by FO synthase: fbiC.
(3) New starting compound: (2S)-2-Phospholactate <=> (2S)-Lactyl-2-diphospho-5'-guanosine. (2S)-2-Phospholactate + GTP <=> (2S)-Lactyl-2-diphospho-5'-guanosine + Diphosphate (R09397, EC 2.7.7.68). Catalysed by 2-phospho-L-lactate/phosphoenolpyruvate guanylyltransferase: Spa2297_23565.
(4) (2S)-Lactyl-2-diphospho-5'-guanosine + 7,8-Didemethyl-8-hydroxy-5-deazariboflavin <=> Coenzyme F420-0. 7,8-Didemethyl-8-hydroxy-5-deazariboflavin + (2S)-Lactyl-2-diphospho-5'-guanosine <=> Coenzyme F420-0 + GMP (R09398, EC 2.7.8.28). Catalysed by LPPG:FO 2-phospho-L-lactate transferase: Spa2297_13145.
(5) Coenzyme F420-0 <=> Coenzyme F420-1. Coenzyme F420-0 + GTP + L-Glutamate <=> Coenzyme F420-1 + GDP + Orthophosphate (R09399, EC 6.3.2.31). Catalysed by dehydro coenzyme F420 reductase / coenzyme F420-0:L-glutamate ligase / coenzyme F420-1:gamma-L-glutamate ligase: Spa2297_13150.
(6) Coenzyme F420-1 <=> Coenzyme F420. Coenzyme F420-1 + GTP + L-Glutamate <=> Coenzyme F420 + GDP + Orthophosphate (R09400, EC 6.3.2.34). Catalysed by dehydro coenzyme F420 reductase / coenzyme F420-0:L-glutamate ligase / coenzyme F420-1:gamma-L-glutamate ligase: Spa2297_13150.

## Reaction sequence 65 (genes listed for only part of it)
(1) p-Xylene <=> 4-Methylbenzyl alcohol. Reaction R05288. No gene is listed for this step.
(2) 4-Methylbenzyl alcohol <=> p-Tolualdehyde. 4-Methylbenzyl alcohol + NAD+ <=> p-Tolualdehyde + NADH + H+ (R05282, EC 1.1.1.90). Catalysed by aryl-alcohol dehydrogenase: Spa2297_31880.
(3) p-Tolualdehyde <=> Toluate. p-Tolualdehyde + NADP+ + H2O <=> Toluate + NADPH + H+ (R05289, EC 1.2.1.28). Catalysed by benzaldehyde dehydrogenase (NAD): Spa2297_01560.
(4) New starting compound: o-Xylene <=> 2-Methylbenzyl alcohol. Reaction R05442. No gene is listed for this step.
(5) 2-Methylbenzyl alcohol <=> 2-Methylbenzaldehyde. 2-Methylbenzyl alcohol + NAD+ <=> 2-Methylbenzaldehyde + NADH + H+ (R05348, EC 1.1.1.90). Catalysed by aryl-alcohol dehydrogenase: Spa2297_31880.
(6) 2-Methylbenzaldehyde <=> o-Toluate. 2-Methylbenzaldehyde + NADP+ + H2O <=> o-Toluate + NADPH + H+ (R05663, EC 1.2.1.28). Catalysed by benzaldehyde dehydrogenase (NAD): Spa2297_01560.
(7) New starting compound: m-Xylene <=> 3-Methylbenzyl alcohol. Reaction R05443. No gene is listed for this step.
(8) 3-Methylbenzyl alcohol <=> 3-Methylbenzaldehyde. 3-Methylbenzyl alcohol + NAD+ <=> 3-Methylbenzaldehyde + NADH + H+ (R05347, EC 1.1.1.90). Catalysed by aryl-alcohol dehydrogenase: Spa2297_31880.
(9) 3-Methylbenzaldehyde <=> m-Methylbenzoate. 3-Methylbenzaldehyde + NADP+ + H2O <=> m-Methylbenzoate + NADPH + H+ (R05664, EC 1.2.1.28). Catalysed by benzaldehyde dehydrogenase (NAD): Spa2297_01560.

## Reaction sequence 66 (genes listed for only part of it)
(1) L-Tryptophan <=> L-Formylkynurenine. L-Tryptophan + Oxygen <=> L-Formylkynurenine (R00678, EC 1.13.11.11). Catalysed by tryptophan 2,3-dioxygenase: Spa2297_02665, Spa2297_17600.
(2) L-Formylkynurenine <=> L-Kynurenine. Reaction R01959. No gene is listed for this step.
(3) L-Kynurenine <=> 3-Hydroxy-L-kynurenine. Reaction R01960. No gene is listed for this step.
(4) 3-Hydroxy-L-kynurenine <=> 3-Hydroxyanthranilate. 3-Hydroxy-L-kynurenine + H2O <=> 3-Hydroxyanthranilate + L-Alanine (R02668, EC 3.7.1.3). Catalysed by kynureninase: Spa2297_02660, Spa2297_17605.
(5) 3-Hydroxyanthranilate <=> 2-Amino-3-carboxymuconate semialdehyde. Reaction R02665. No gene is listed for this step.
(6) 2-Amino-3-carboxymuconate semialdehyde <=> Quinolinate. Quinolinate + H2O <=> 2-Amino-3-carboxymuconate semialdehyde (R04293). Non-enzymatic.
(7) Quinolinate <=> Nicotinate D-ribonucleotide. Reaction R03348 (Spa2297_18295), as in step 3 of reaction sequence 16.
(8) Nicotinate D-ribonucleotide <=> Deamino-NAD+. Reaction R03005 (Spa2297_10890), as in step 4 of reaction sequence 16.
(9) Deamino-NAD+ <=> NAD+. Reaction R00189 (Spa2297_31020), as in step 5 of reaction sequence 16. Alternatively: Reaction R00257 (Spa2297_09350), as in step 5 of reaction sequence 16.

## Reaction sequence 67 (genes listed for only part of it)
(1) Sulfur-carrier protein <=> Adenylyl-[sulfur-carrier protein]. Reaction R07459. No gene is listed for this step.
(2) Adenylyl-[sulfur-carrier protein] <=> Thiocarboxy-[sulfur-carrier protein]. Reaction R07461. No gene is listed for this step.
(3) New starting compound: Glycine <=> Iminoglycine. Glycine + Oxygen <=> Iminoglycine + Hydrogen peroxide (R07463, EC 1.4.3.19). Catalysed by glycine oxidase: Spa2297_08645.
(4) 1-Deoxy-D-xylulose 5-phosphate + Iminoglycine + Thiocarboxy-[sulfur-carrier protein] <=> 2-[(2R,5Z)-2-Carboxy-4-methylthiazol-5(2H)-ylidene]ethyl phosphate. 1-Deoxy-D-xylulose 5-phosphate + Iminoglycine + Thiocarboxy-[sulfur-carrier protein] <=> 2-[(2R,5Z)-2-Carboxy-4-methylthiazol-5(2H)-ylidene]ethyl phosphate + Sulfur-carrier protein + 2 H2O (R10247, EC 2.8.1.10). Catalysed by thiazole synthase: Spa2297_08655.
(5) 2-[(2R,5Z)-2-Carboxy-4-methylthiazol-5(2H)-ylidene]ethyl phosphate <=> 2-(2-Carboxy-4-methylthiazol-5-yl)ethyl phosphate. Reaction R09977. No gene is listed for this step.
(6) New starting compound: Aminoimidazole ribotide <=> 4-Amino-2-methyl-5-(phosphooxymethyl)pyrimidine. Aminoimidazole ribotide + S-Adenosyl-L-methionine <=> 4-Amino-2-methyl-5-(phosphooxymethyl)pyrimidine + 5'-Deoxyadenosine + L-Methionine + Formate + CO (R03472, EC 4.1.99.17). Catalysed by phosphomethylpyrimidine synthase: Spa2297_16330.
(7) 4-Amino-2-methyl-5-(phosphooxymethyl)pyrimidine <=> 4-Amino-5-hydroxymethyl-2-methylpyrimidine diphosphate. ATP + 4-Amino-2-methyl-5-(phosphooxymethyl)pyrimidine <=> ADP + 4-Amino-5-hydroxymethyl-2-methylpyrimidine diphosphate (R04509, EC 2.7.4.7). Catalysed by hydroxymethylpyrimidine/phosphomethylpyrimidine kinase: Spa2297_23595.
(8) 4-Amino-5-hydroxymethyl-2-methylpyrimidine diphosphate + 2-(2-Carboxy-4-methylthiazol-5-yl)ethyl phosphate <=> Thiamin monophosphate. 4-Amino-5-hydroxymethyl-2-methylpyrimidine diphosphate + 2-(2-Carboxy-4-methylthiazol-5-yl)ethyl phosphate <=> Thiamin monophosphate + Diphosphate + CO2 (R10712, EC 2.5.1.3). Catalysed by thiamine-phosphate pyrophosphorylase: Spa2297_08625.
(9) Thiamin monophosphate <=> Thiamin diphosphate. ATP + Thiamin monophosphate <=> ADP + Thiamin diphosphate (R00617, EC 2.7.4.16). Catalysed by thiamine-monophosphate kinase: Spa2297_23590.

## Reaction sequence 68 (genes listed for only part of it)
(1) D-Glucose 1-phosphate <=> ADP-glucose. ATP + D-Glucose 1-phosphate <=> Diphosphate + ADP-glucose (R00948, EC 2.7.7.27). Catalysed by glucose-1-phosphate adenylyltransferase: Spa2297_28845.
(2) ADP-glucose <=> Amylose. Reaction R02421. No gene is listed for this step.
(3) Amylose <=> Starch (R02110, EC 2.4.1.18). Catalysed by 1,4-alpha-glucan branching enzyme: Spa2297_02015, Spa2297_22995.
(4) Starch <=> Maltodextrin. Starch + n H2O <=> (n+1) Maltodextrin (R11261, EC 3.2.1.68). Catalysed by isoamylase: Spa2297_01985, Spa2297_23055, Spa2297_25680.
(5) Maltodextrin <=> 1-alpha-D-[(1->4)-alpha-D-Glucosyl](n-1)-alpha-D-glucopyranoside (R01824, EC 5.4.99.15). Catalysed by (1->4)-alpha-D-glucan 1-alpha-D-glucosylmutase: Spa2297_25675.
(6) 1-alpha-D-[(1->4)-alpha-D-Glucosyl](n-1)-alpha-D-glucopyranoside <=> alpha,alpha-Trehalose. 1-alpha-D-[(1->4)-alpha-D-Glucosyl](n-1)-alpha-D-glucopyranoside + H2O <=> alpha,alpha-Trehalose + Maltodextrin (R11256, EC 3.2.1.141). Catalysed by maltooligosyltrehalose trehalohydrolase: Spa2297_25630.

## Reaction sequence 69 (genes listed for only part of it)
(1) L-2-Aminoadipate <=> LysW-gamma-L-alpha-aminoadipate. L-2-Aminoadipate + alpha-Aminoadipate carrier protein LysW + ATP <=> LysW-gamma-L-alpha-aminoadipate + ADP + Orthophosphate (R09775, EC 6.3.2.43). Catalysed by [lysine-biosynthesis-protein LysW]---L-2-aminoadipate ligase: Spa2297_32325.
(2) LysW-gamma-L-alpha-aminoadipate <=> LysW-gamma-L-alpha-aminoadipyl 6-phosphate. LysW-gamma-L-alpha-aminoadipate + ATP <=> LysW-gamma-L-alpha-aminoadipyl 6-phosphate + ADP (R09776, EC 2.7.2.17). Catalysed by [amino group carrier protein]-L-2-aminoadipate/L-glutamate 6-kinase: Spa2297_32270.
(3) LysW-gamma-L-alpha-aminoadipyl 6-phosphate <=> LysW-gamma-L-alpha-aminoadipate 6-semialdehyde. LysW-gamma-L-alpha-aminoadipyl 6-phosphate + NADPH + H+ <=> LysW-gamma-L-alpha-aminoadipate 6-semialdehyde + NADP+ + Orthophosphate (R09777, EC 1.2.1.103). Catalysed by [amino group carrier protein]-6-phospho-L-2-aminoadipate/5-phospho-L-glutamate reductase: Spa2297_32275.
(4) LysW-gamma-L-alpha-aminoadipate 6-semialdehyde <=> LysW-gamma-L-lysine. Reaction R09778. No gene is listed for this step.
(5) LysW-gamma-L-lysine <=> L-Lysine. LysW-gamma-L-lysine + H2O <=> L-Lysine + alpha-Aminoadipate carrier protein LysW (R09779, EC 3.5.1.130). Catalysed by [amino group carrier protein]-lysine/ornithine hydrolase: Spa2297_32330.

## Reaction sequence 70 (genes listed for only part of it)
(1) Uracil <=> 5,6-Dihydrouracil. Reaction R00978 or R00977. No gene is listed for this step.
(2) 5,6-Dihydrouracil <=> 3-Ureidopropionate. 5,6-Dihydrouracil + H2O <=> 3-Ureidopropionate (R02269, EC 3.5.2.2). Catalysed by dihydropyrimidinase: Spa2297_26765.
(3) 3-Ureidopropionate <=> beta-Alanine. 3-Ureidopropionate + H2O <=> beta-Alanine + CO2 + Ammonia (R00905, EC 3.5.1.6). Catalysed by beta-ureidopropionase: Spa2297_26745, Spa2297_26760; beta-ureidopropionase / N-carbamoyl-L-amino-acid hydrolase: Spa2297_13325.
(4) New starting compound: Thymine <=> (R)-5,6-Dihydrothymine. Reaction R01415 or R11026. No gene is listed for this step.
(5) (R)-5,6-Dihydrothymine <=> (R)-3-Ureidoisobutyrate. (R)-5,6-Dihydrothymine + H2O <=> (R)-3-Ureidoisobutyrate (R03055, EC 3.5.2.2). Catalysed by dihydropyrimidinase: Spa2297_26765.
(6) (R)-3-Ureidoisobutyrate <=> (R)-3-Amino-2-methylpropanoate. (R)-3-Ureidoisobutyrate + H2O <=> (R)-3-Amino-2-methylpropanoate + CO2 + Ammonia (R04666, EC 3.5.1.6). Catalysed by beta-ureidopropionase: Spa2297_26745, Spa2297_26760; beta-ureidopropionase / N-carbamoyl-L-amino-acid hydrolase: Spa2297_13325.

## Reaction sequence 71 (genes listed for only part of it)
(1) L-Tyrosine <=> 3-(4-Hydroxyphenyl)pyruvate. L-Tyrosine + 2-Oxoglutarate <=> 3-(4-Hydroxyphenyl)pyruvate + L-Glutamate (R00734, EC 2.6.1.1, 2.6.1.9). Catalysed by aspartate aminotransferase: Spa2297_19595; histidinol-phosphate aminotransferase: Spa2297_07415, Spa2297_08375, Spa2297_16305, Spa2297_33015.
(2) 3-(4-Hydroxyphenyl)pyruvate <=> Homogentisate. 3-(4-Hydroxyphenyl)pyruvate + Oxygen <=> Homogentisate + CO2 (R02521, EC 1.13.11.27). Catalysed by 4-hydroxyphenylpyruvate dioxygenase: Spa2297_12530.
(3) Homogentisate <=> 4-Maleylacetoacetate. Homogentisate + Oxygen <=> 4-Maleylacetoacetate (R02519, EC 1.13.11.5). Catalysed by homogentisate 1,2-dioxygenase: Spa2297_06735.
(4) 4-Maleylacetoacetate <=> 4-Fumarylacetoacetate. Reaction R03181. No gene is listed for this step.
(5) 4-Fumarylacetoacetate <=> Acetoacetate + Fumarate. Acetoacetate + Fumarate <=> 4-Fumarylacetoacetate + H2O (R01364, EC 3.7.1.2). Catalysed by fumarylacetoacetase: Spa2297_19310.

## Reaction sequence 72 (genes listed for only part of it)
(1) Acetyl-CoA <=> Malonyl-CoA. ATP + Acetyl-CoA + HCO3- <=> ADP + Orthophosphate + Malonyl-CoA (R00742, EC 6.4.1.2). Catalysed by acetyl-CoA/propionyl-CoA/long-chain acyl-CoA carboxylase, biotin carboxylase, biotin carboxyl carrier protein: Spa2297_20835.
(2) Malonyl-CoA <=> Malonyl-[acyl-carrier protein]. Malonyl-CoA + Acyl-carrier protein <=> CoA + Malonyl-[acyl-carrier protein] (R01626, EC 2.3.1.39). Catalysed by [acyl-carrier-protein] S-malonyltransferase: Spa2297_10035.
(3) From the substrate of step 1: Acetyl-CoA <=> Acetyl-[acyl-carrier protein]. Reaction R01624. No gene is listed for this step.
(4) Acetyl-[acyl-carrier protein] + Malonyl-[acyl-carrier protein] <=> Acetoacetyl-[acp]. Acetyl-[acyl-carrier protein] + Malonyl-[acyl-carrier protein] <=> Acetoacetyl-[acp] + CO2 + Acyl-carrier protein (R04355, EC 2.3.1.179). Catalysed by 3-oxoacyl-[acyl-carrier-protein] synthase II: Spa2297_10050, Spa2297_23940, Spa2297_26615, Spa2297_33310.
Alternative to steps 3-4: Acetyl-CoA + Malonyl-[acyl-carrier protein] <=> Acetoacetyl-[acp]. Acetyl-CoA + Malonyl-[acyl-carrier protein] <=> Acetoacetyl-[acp] + CoA + CO2 (R10707, EC 2.3.1.180). Catalysed by 3-oxoacyl-[acyl-carrier-protein] synthase III: Spa2297_10040, Spa2297_27325.

## Reaction sequence 73 (genes listed for only part of it)
(1) D-Gluconic acid <=> 2-Dehydro-3-deoxy-D-gluconate. Reaction R01538. No gene is listed for this step.
(2) 2-Dehydro-3-deoxy-D-gluconate <=> 2-Dehydro-3-deoxy-6-phospho-D-gluconate. ATP + 2-Dehydro-3-deoxy-D-gluconate <=> ADP + 2-Dehydro-3-deoxy-6-phospho-D-gluconate (R01541, EC 2.7.1.45). Catalysed by 2-dehydro-3-deoxygluconokinase: Spa2297_21115, Spa2297_29440.
(3) 2-Dehydro-3-deoxy-6-phospho-D-gluconate <=> D-Glyceraldehyde 3-phosphate + Pyruvate (R05605, EC 4.1.2.14). Catalysed by 2-dehydro-3-deoxyphosphogluconate aldolase / (4S)-4-hydroxy-2-oxoglutarate aldolase: Spa2297_09610, Spa2297_29435.
(4) D-Glyceraldehyde 3-phosphate <=> 3-Phospho-D-glyceroyl phosphate. Reaction R01061 (Spa2297_01190, Spa2297_03165, Spa2297_07850), as in step 6 of reaction sequence 6.
(5) 3-Phospho-D-glyceroyl phosphate <=> 3-Phospho-D-glycerate. Reaction R01512 (pgk), as in step 7 of reaction sequence 6.

## Reaction sequence 74 (genes listed for only part of it)
(1) GTP <=> (8S)-3',8-Cyclo-7,8-dihydroguanosine 5'-triphosphate. GTP + S-Adenosyl-L-methionine + Reduced acceptor <=> (8S)-3',8-Cyclo-7,8-dihydroguanosine 5'-triphosphate + 5'-Deoxyadenosine + L-Methionine + Acceptor (R09394, EC 4.1.99.22). Catalysed by GTP 3',8-cyclase: Spa2297_07255.
(2) (8S)-3',8-Cyclo-7,8-dihydroguanosine 5'-triphosphate <=> Precursor Z. (8S)-3',8-Cyclo-7,8-dihydroguanosine 5'-triphosphate + H2O <=> Precursor Z + Diphosphate (R11372, EC 4.6.1.17). Catalysed by cyclic pyranopterin monophosphate synthase: Spa2297_13845.
(3) Precursor Z <=> Molybdopterin. Precursor Z + 2 Thiocarboxy-[sulfur-carrier protein] <=> Molybdopterin + 2 Sulfur-carrier protein (R09395, EC 2.8.1.12). Catalysed by molybdopterin synthase catalytic subunit: Spa2297_21965.
(4) Molybdopterin <=> Adenylated molybdopterin. Reaction R09726. No gene is listed for this step.
(5) Adenylated molybdopterin <=> Molybdoenzyme molybdenum cofactor. Adenylated molybdopterin + Molybdate <=> Molybdoenzyme molybdenum cofactor + AMP + H2O (R09735, EC 2.10.1.1). Catalysed by molybdopterin molybdotransferase: Spa2297_13850, Spa2297_16830.

## Reaction sequence 75 (genes listed for only part of it)
(1) Betaine <=> N,N-Dimethylglycine. Reaction R13016. No gene is listed for this step.
(2) N,N-Dimethylglycine <=> Sarcosine. N,N-Dimethylglycine + Tetrahydrofolate + Oxygen <=> Sarcosine + 5,10-Methylenetetrahydrofolate + Hydrogen peroxide (R01564, EC 1.5.3.10). Catalysed by dimethylglycine oxidase: Spa2297_05215.
(3) Sarcosine <=> Glycine. Sarcosine + H2O + Oxygen <=> Glycine + Formaldehyde + Hydrogen peroxide (R00610, EC 1.5.3.1). Catalysed by sarcosine oxidase: Spa2297_05220.
(4) Glycine <=> L-Serine. 5,10-Methylenetetrahydrofolate + Glycine + H2O <=> Tetrahydrofolate + L-Serine (R00945, EC 2.1.2.1). Catalysed by glycine hydroxymethyltransferase: Spa2297_20420, Spa2297_22650, Spa2297_23120.
(5) L-Serine <=> Pyruvate. L-Serine <=> Pyruvate + Ammonia (R00220, EC 4.3.1.17, 4.3.1.19). Catalysed by L-serine dehydratase: Spa2297_23115; threonine dehydratase: Spa2297_02225, Spa2297_20980.

The pathway described above: Metabolic pathways - Streptomyces parvulus
KEGG pathway spav01100
